Path2Models BMID000000141749: Thiamine metabolism
Organism: Chromohalobacter salexigens (strain DSM 3043 / ATCC BAA-138 / NCIMB 13768)
11 reactions and 14 genes.
The model assigns no subsystems; reactions are grouped by the KEGG pathway of their KEGG reaction, so a group may be only a fragment of its pathway. Arrows are two-way because the pipeline did not curate directions.

1. glycine oxidase (MNXR17317_i), EC 1.4.3.19
   2-iminoacetate <-> glycine  (intracellular)
   Genes: thiO

2. L-cysteine:[ThiI] sulfurtransferase (MNXR48815_i), EC 2.8.1.7
   L-cysteine zwitterion + [Enzyme]-cysteine <-> L-alanine zwitterion + [Enzyme]-S-sulfanylcysteine  (intracellular)
   Genes: CSAL_RS06285 or CSAL_RS14415

3. R07461 (MNXR17315_i)
   [Enzyme]-S-sulfanylcysteine + C15813 <-> C15814  (intracellular)
   Genes: thiI

4. ATP:4-amino-2-methyl-5-phosphomethylpyrimidine phosphotransferase (MNXR55840_i), EC 2.7.4.7
   2-Methyl-4-amino-5-hydroxymethylpyrimidine diphosphate + ADP <-> ATP + 4-amino-2-methyl-5-phosphonatomethylpyrimidine(2-)  (intracellular)
   Genes: thiD or thiD or MetaCyc_GCJW_3571_MONOMER or MetaCyc_GCJW_3402_MONOMER

5. ATP:4-amino-5-hydroxymethyl-2-methylpyrimidine 5-phosphotransferase (MNXR2985_i), EC 2.7.1.49
   H(+) + ADP + 4-amino-2-methyl-5-phosphonatomethylpyrimidine(2-) <-> ATP + 4-amino-5-hydroxymethyl-2-methylpyrimidine  (intracellular)
   Genes: thiD or thiD

6. R03472 (MNXR15334_i)
   4-amino-5-hydroxymethyl-2-methylpyrimidine <-> 5-amino-1-(5-phosphonato-D-ribosyl)imidazol-3-ium  (intracellular)
   Genes: thiC

7. 2-methyl-4-amino-5-hydroxymethylpyrimidine-diphosphate:4-methyl-5-(2-phosphoethyl)-thiazole 2-methyl-4-aminopyridine-5-methenyltransferase (MNXR55960_i), EC 2.5.1.3
   H(+) + 2-Methyl-4-amino-5-hydroxymethylpyrimidine diphosphate + 4-methyl-5-(2-phosphonatooxyethyl)thiazole(2-) <-> diphosphate(3-) + thiamine(1+) monophosphate(2-)  (intracellular)
   Genes: thiE or MetaCyc_GCJW_3572_MONOMER

8. ATP:thiamin-phosphate phosphotransferase (MNXR55959_i), EC 2.7.4.16
   ATP + thiamine(1+) monophosphate(2-) <-> ADP + Thiamine diphosphate  (intracellular)
   Genes: thiL or MetaCyc_GCJW_2850_MONOMER

9. Thiamin diphosphate phosphohydrolase (MNXR55934_i), EC 3.6.1.15
   H2O + Thiamine diphosphate <-> H(+) + thiamine(1+) monophosphate(2-) + phosphate  (intracellular)
   Genes: thiL

10. 1-Deoxy-D-xylulose-5-phosphate pyruvate-lyase (carboxylating) (MNXR1819_i), EC 2.2.1.7
   H(+) + pyruvate + D-glyceraldehyde 3-phosphate <-> CO(2) + 1-deoxy-D-xylulose 5-phosphate(2-)  (intracellular)
   Genes: dxs or MetaCyc_GCJW_368_MONOMER

11. ATP:4-methyl-5-(2-hydroxyethyl)-thiazole 2-phosphotransferase (MNXR2946_i), EC 2.7.1.50
   H(+) + ADP + 4-methyl-5-(2-phosphonatooxyethyl)thiazole(2-) <-> ATP + 5-(2-hydroxyethyl)-4-methylthiazole  (intracellular)

Genes: thiL, MetaCyc_GCJW_2850_MONOMER, thiO, thiI, CSAL_RS06285, CSAL_RS14415, thiC, thiD, MetaCyc_GCJW_3571_MONOMER, MetaCyc_GCJW_3402_MONOMER, thiE, MetaCyc_GCJW_3572_MONOMER, dxs, MetaCyc_GCJW_368_MONOMER